AGORA2 Enterococcus faecalis EnGen0253: Starch and sucrose metabolism
Organism: Enterococcus faecalis EnGen0253
20 reactions and 20 genes.

- cellobiose + Water => 2 D-glucose in the cytosol. 1,4-beta-D-Glucan glucohydrolase (EC 3.2.1.21), encoded by U9C_RS12415 or WP_002391620.1 or U9C_RS08925 or U9C_RS10895 or U9C_RS10920.
- 2 D-Glucose 1-phosphate + proton <=> Alpha-D-Glucose 1,6-bisphosphate + D-glucose in the cytosol. D Glucose 1 phosphate D glucose 1 phosphate 6 phosphotransferase, encoded by WP_002385349.1.
- Water + alpha-Methyl-D-glucoside <=> D-glucose + methanol in the cytosol. beta-glucosidase (methyl-alpha-D-glucoside) (EC 3.2.1.21), encoded by U9C_RS10895 or U9C_RS12415 or WP_002391620.1 or U9C_RS08925 or U9C_RS10920.
- Water + beta-Methylglucoside <=> D-glucose + methanol in the cytosol. beta-glucosidase (EC 3.2.1.21), encoded by U9C_RS08925 or WP_002391620.1 or U9C_RS12415 or U9C_RS10895 or U9C_RS10920.
- Maltose + hydrogenphosphate <=> beta D-Glucose 1-phosphate + D-glucose in the cytosol. Maltose phosphorylase (EC 2.4.1.8), encoded by (WP_002364697.1 or U9C_RS08595) and unknown gene.
- hydrogenphosphate + Trehalose <=> beta D-Glucose 1-phosphate + D-glucose in the cytosol. alpha,alpha-Trehalose:orthophosphate beta-D-glucosyltransferase (EC 2.4.1.64), encoded by (WP_002364697.1 or U9C_RS08595) and unknown gene.
- 2 Sucrose <=> 1F-beta-D-Fructosylsucrose + D-glucose in the cytosol. Sucrose:sucrose 1F-beta-D-fructosyltransferase, encoded by WP_010730046.1 or U9C_RS16065.
- Dextrin + 5 Water => 6 D-glucose in the cytosol. Maltodextrin glucosidase (dextrin) (EC 3.2.1.20), encoded by WP_002365582.1.
- Water + Sucrose 6-phosphate => D-Fructose + D-Glucose 6-phosphate in the cytosol. beta-fructofuranosidase (EC 3.2.1.26), no gene assigned.
- hydrogenphosphate + alpha,alpha-Trehalose 6-phosphate <=> D-Glucose 1-phosphate + D-Glucose 6-phosphate in the cytosol. trehalose 6-phosphate:phosphate b-D-glucosyltransferase (EC 2.4.1.216), encoded by U9C_RS19265.
- 3-Phospho-D-glyceroyl phosphate + D-Glucose 1-phosphate => 3-Phospho-D-glycerate + Alpha-D-Glucose 1,6-bisphosphate in the cytosol. 3 phospho D glyceroyl phosphate alpha D glucose 1 phosphate 6 phosphotransferase, encoded by U9C_RS09410.
- Water + Isomaltose, Brachiose => 2 D-glucose in the cytosol. Isomaltose 6-alpha-D-glucanohydrolase (EC 3.2.1.10), encoded by WP_002365582.1.
- Water + Maltose 6-phosphate => D-Glucose 6-phosphate + D-glucose in the cytosol. maltose-6-phosphate hydrolase (EC 3.2.1.122), no gene assigned.
- Water + maltoheptaose => D-glucose + Maltohexaose in the cytosol. Maltodextrin glucosidase (maltoheptaose) (EC 3.2.1.1), encoded by WP_002365582.1.
- Water + Maltohexaose => D-glucose + maltopentaose in the cytosol. Maltodextrin glucosidase (maltohexaose) (EC 3.2.1.1), encoded by WP_002365582.1.
- Water + maltopentaose => D-glucose + Maltotetraose in the cytosol. Maltodextrin glucosidase (maltopentaose) (EC 3.2.1.1), encoded by WP_002365582.1.
- Water + Maltotetraose => D-glucose + maltotriose in the cytosol. Maltodextrin glucosidase (maltotetraose) (EC 3.2.1.1), encoded by WP_002365582.1.
- Water + maltotriose => D-glucose + Maltose in the cytosol. Maltodextrin Glucosidase (Maltotriose) (EC 3.2.1.20), encoded by WP_002365582.1.
- Water + Maltose => 2 D-glucose in the cytosol. Alpha-Glucosidase (EC 3.2.1.20), encoded by WP_002365582.1 or (WP_002384494.1 or U9C_RS11500) or WP_002384461.1.
- Acetyl-CoA + Maltose <=> Acetyl-maltose + Coenzyme A in the cytosol. maltose O-acetyltransferase (EC 2.3.1.79), encoded by U9C_RS05075 or WP_002363448.1 or U9C_RS18235 or U9C_RS10085.